2702.424 (emmamglass/bacterialvaginosis_interactions): D-Glutamine and D-glutamate metabolism
Organism: Gardnerella vaginalis
3 reactions and 3 genes.
The model file names no subsystems; reactions are grouped by the subsystem or pathway that their identifiers have in BiGG, VMH, KEGG or MetaCyc, so a group may be only a fragment of its pathway.
Gene identifiers with a prefix, such as gva:HMPREF0424_0440, appear to be sequence matches in KEGG and can belong to other species.

reaction | equation | compartment | EC | gene rule | PMID
Glutamate Racemase | L-Glutamate ⇌ D-Glutamate | cytosol | 5.1.1.3 | gva:HMPREF0424_0440 | -
UDP-N-acetylmuramoyl-L-alanine:D-glutamate ligase(ADP-forming) | UDP-N-acetylmuramoyl-L-alanine + ATP + D-Glutamate → UDP-N-acetylmuramoyl-L-alanyl-D-glutamate + ADP + Phosphate + H+ | cytosol | 6.3.2.9 | gva:HMPREF0424_1103 | -
UDP-N-acetylmuramate:L-alanine ligase (ADP-forming) | UDP-MurNAc + ATP + L-Alanine → ADP + Phosphate + H+ + UDP-N-acetylmuramoyl-L-alanine | cytosol | 6.3.2.8 | gva:HMPREF0424_1100 | -